A KEGG organism pathway
Organism: Pasteurella multocida ATCC 43137 (Prokaryotes > Bacteria > other Gammaproteobacteria > Pasteurella) (part 4 of 6)
Genes are placed on KEGG's reference pathway by orthology. The organism may not use every step.

## Reaction sequence 55
2. Prephenate <=> Phenylpyruvate. Prephenate <=> Phenylpyruvate + H2O + CO2 (R01373, EC 4.2.1.51). Catalysed by chorismate mutase / prephenate dehydratase: DR93_1916.
3. Phenylpyruvate <=> L-Phenylalanine. L-Phenylalanine + 2-Oxoglutarate <=> Phenylpyruvate + L-Glutamate (R00694, EC 2.6.1.1, 2.6.1.9). Catalysed by aspartate aminotransferase: DR93_1451; histidinol-phosphate aminotransferase: hisC.

## Reaction sequence 56
1. Chorismate <=> Prephenate. Reaction R01715 (DR93_1916, tyrA), as in step 1 of reaction sequence 55.
2. Prephenate <=> 3-(4-Hydroxyphenyl)pyruvate. Prephenate + NAD+ <=> 3-(4-Hydroxyphenyl)pyruvate + CO2 + NADH + H+ (R01728, EC 1.3.1.12). Catalysed by chorismate mutase / prephenate dehydrogenase: tyrA.
3. 3-(4-Hydroxyphenyl)pyruvate <=> L-Tyrosine. L-Tyrosine + 2-Oxoglutarate <=> 3-(4-Hydroxyphenyl)pyruvate + L-Glutamate (R00734, EC 2.6.1.1, 2.6.1.9). Catalysed by aspartate aminotransferase: DR93_1451; histidinol-phosphate aminotransferase: hisC.

## Reaction sequence 57 (genes listed for only part of it)
1. Tetrahydrofolate <=> 5,10-Methylenetetrahydrofolate. Reaction R00945 (glyA), as in step 1 of reaction sequence 50.
2. 5,10-Methylenetetrahydrofolate <=> 5,10-Methenyltetrahydrofolate. 5,10-Methylenetetrahydrofolate + NADP+ <=> 5,10-Methenyltetrahydrofolate + NADPH (R01220, EC 1.5.1.5). Catalysed by methylenetetrahydrofolate dehydrogenase (NADP+) / methenyltetrahydrofolate cyclohydrolase: DR93_2150.
3. 5,10-Methenyltetrahydrofolate <=> 10-Formyltetrahydrofolate. 5,10-Methenyltetrahydrofolate + H2O <=> 10-Formyltetrahydrofolate + H+ (R01655, EC 3.5.4.9). Catalysed by methylenetetrahydrofolate dehydrogenase (NADP+) / methenyltetrahydrofolate cyclohydrolase: DR93_2150.
4. 10-Formyltetrahydrofolate <=> Tetrahydrofolate. Reaction R00943. No gene is listed for this step.

## Reaction sequence 58 (genes listed for only part of it)
1. Pyruvate <=> (R)-2-Methylmalate. Reaction R07399. No gene is listed for this step.
2. (R)-2-Methylmalate <=> 2-Methylmaleate. (R)-2-Methylmalate <=> 2-Methylmaleate + H2O (R03896, EC 4.2.1.35). Catalysed by 3-isopropylmalate/(R)-2-methylmalate dehydratase large subunit: leuC; 3-isopropylmalate/(R)-2-methylmalate dehydratase small subunit: leuD.
3. 2-Methylmaleate <=> D-erythro-3-Methylmalate. 2-Methylmaleate + H2O <=> D-erythro-3-Methylmalate (R03898, EC 4.2.1.35). Catalysed by 3-isopropylmalate/(R)-2-methylmalate dehydratase large subunit: leuC; 3-isopropylmalate/(R)-2-methylmalate dehydratase small subunit: leuD.
4. D-erythro-3-Methylmalate <=> 2-Oxobutanoate. 2-Oxobutanoate + CO2 + NADH + H+ <=> D-erythro-3-Methylmalate + NAD+ (R00994, EC 1.1.1.85). Catalysed by 3-isopropylmalate dehydrogenase: leuB.

## Reaction sequence 59
1. Nitrate <=> Nitrite. Nitrite + Acceptor + H2O <=> Nitrate + Reduced acceptor (R00798, EC 1.7.99.-). Catalysed by nitrate reductase (cytochrome): napA (DR93_443); nitrate reductase (cytochrome), electron transfer subunit: DR93_446. Alternatively: 2 Ferrocytochrome + Nitrate <=> 2 Ferricytochrome + Nitrite + H2O (R03071, EC 1.9.6.1). Catalysed by nitrate reductase (cytochrome): napA.
2. Nitrite <=> Ammonia. Ammonia + 2 H2O + 6 Ferricytochrome c <=> Nitrite + 6 Ferrocytochrome c + 6 H+ (R05712, EC 1.7.2.2). Catalysed by nitrite reductase (cytochrome c-552): DR93_2055.

## Reaction sequence 60 (genes listed for only part of it)
1. L-Methionine <=> S-Adenosyl-L-methionine. Orthophosphate + Diphosphate + S-Adenosyl-L-methionine <=> ATP + L-Methionine + H2O (R00177, EC 2.5.1.6). Catalysed by S-adenosylmethionine synthetase: metK (DR93_942).
2. S-Adenosyl-L-methionine <=> S-Adenosyl-L-homocysteine. Reaction R10404. No gene is listed for this step.
3. S-Adenosyl-L-homocysteine <=> S-Ribosyl-L-homocysteine. S-Adenosyl-L-homocysteine + H2O <=> S-Ribosyl-L-homocysteine + Adenine (R00194, EC 3.2.2.9). Catalysed by adenosylhomocysteine nucleosidase: mtnN (DR93_1872).
4. S-Ribosyl-L-homocysteine <=> L-Homocysteine. S-Ribosyl-L-homocysteine <=> (S)-4,5-Dihydroxypentane-2,3-dione + L-Homocysteine (R01291, EC 4.4.1.21). Catalysed by S-ribosylhomocysteine lyase: luxS (DR93_914).
5. L-Homocysteine <=> L-Cystathionine. Reaction R10305. No gene is listed for this step.
6. L-Cystathionine <=> L-Cysteine. Reaction R01001. No gene is listed for this step.

## Reaction sequence 61 (genes listed for only part of it)
1. Glycine + NAD+ <=> ADP-5-ethyl-4-methylthiazole-2-carboxylate. Reaction R12026. No gene is listed for this step.
2. ADP-5-ethyl-4-methylthiazole-2-carboxylate <=> 2-(2-Carboxy-4-methylthiazol-5-yl)ethyl phosphate. Reaction R10711. No gene is listed for this step.
3. New starting compound: Aminoimidazole ribotide <=> 4-Amino-2-methyl-5-(phosphooxymethyl)pyrimidine. Reaction R03472. No gene is listed for this step.
4. 4-Amino-2-methyl-5-(phosphooxymethyl)pyrimidine <=> 4-Amino-5-hydroxymethyl-2-methylpyrimidine diphosphate. Reaction R04509 (thiD), as in step 3 of reaction sequence 40.
5. 4-Amino-5-hydroxymethyl-2-methylpyrimidine diphosphate + 2-(2-Carboxy-4-methylthiazol-5-yl)ethyl phosphate <=> Thiamin monophosphate. 4-Amino-5-hydroxymethyl-2-methylpyrimidine diphosphate + 2-(2-Carboxy-4-methylthiazol-5-yl)ethyl phosphate <=> Thiamin monophosphate + Diphosphate + CO2 (R10712, EC 2.5.1.3). Catalysed by thiamine-phosphate pyrophosphorylase: thiE.
6. Thiamin monophosphate <=> Thiamin diphosphate. ATP + Thiamin monophosphate <=> ADP + Thiamin diphosphate (R00617, EC 2.7.4.16). Catalysed by thiamine-monophosphate kinase: thiL (DR93_1560).

## Reaction sequence 62 (genes listed for only part of it)
1. Dimethylallyl diphosphate + Isopentenyl diphosphate <=> Geranyl diphosphate. Dimethylallyl diphosphate + Isopentenyl diphosphate <=> Diphosphate + Geranyl diphosphate (R01658, EC 2.5.1.1). Catalysed by farnesyl diphosphate synthase: DR93_1308.
2. Geranyl diphosphate + Isopentenyl diphosphate <=> trans,trans-Farnesyl diphosphate. Geranyl diphosphate + Isopentenyl diphosphate <=> Diphosphate + trans,trans-Farnesyl diphosphate (R02003, EC 2.5.1.10). Catalysed by farnesyl diphosphate synthase: DR93_1308.
3. trans,trans-Farnesyl diphosphate + Isopentenyl diphosphate <=> Geranylgeranyl diphosphate. Reaction R02061. No gene is listed for this step.

## Reaction sequence 63 (genes listed for only part of it)
1. L-Arginine <=> Agmatine. L-Arginine <=> Agmatine + CO2 (R00566, EC 4.1.1.19). Catalysed by arginine decarboxylase: speA (DR93_235).
2. Agmatine <=> Putrescine. Agmatine + H2O <=> Putrescine + Urea (R01157, EC 3.5.3.11). Catalysed by agmatinase: speB (DR93_234).
3. New starting compound: S-Adenosyl-L-methionine <=> S-Adenosylmethioninamine. Reaction R00178. No gene is listed for this step.
4. S-Adenosylmethioninamine + Putrescine <=> Spermidine. Reaction R01920. No gene is listed for this step.

## Reaction sequence 64
1. L-Glutamate <=> gamma-L-Glutamyl-L-cysteine. ATP + L-Glutamate + L-Cysteine <=> ADP + Orthophosphate + gamma-L-Glutamyl-L-cysteine (R00894, EC 6.3.2.2). Catalysed by glutamate---cysteine ligase: gshAB (DR93_920).
2. gamma-L-Glutamyl-L-cysteine <=> Glutathione. ATP + gamma-L-Glutamyl-L-cysteine + Glycine <=> ADP + Orthophosphate + Glutathione (R00497, EC 6.3.2.3). Catalysed by glutamate---cysteine ligase / glutathione synthase: gshAB.

## Reaction sequence 65 (genes listed for only part of it)
1. GMP <=> Guanosine. GMP + H2O <=> Guanosine + Orthophosphate (R01227, EC 3.1.3.5, 3.1.3.-). Catalysed by 5'/3'-nucleotidase: surE; 5'-nucleotidase / UDP-sugar diphosphatase: ushA; GMP/IMP 5'-nucleotidase: DR93_389.
2. Guanosine <=> Guanine. Guanosine + Orthophosphate <=> Guanine + alpha-D-Ribose 1-phosphate (R02147, EC 2.4.2.1). Catalysed by purine-nucleoside phosphorylase: deoD; purine-nucleoside/S-methyl-5'-thioadenosine phosphorylase / adenosine deaminase: DR93_643.
3. Guanine <=> Xanthine. Reaction R01676. No gene is listed for this step.
4. Xanthine <=> Urate. Reaction R02103 or R02107. No gene is listed for this step.

## Reaction sequence 66 (genes listed for only part of it)
1. Sedoheptulose 7-phosphate <=> D-glycero-alpha-D-manno-Heptose 7-phosphate (R09769, EC 5.3.1.28). Catalysed by D-sedoheptulose 7-phosphate isomerase: gmhA.
2. D-glycero-alpha-D-manno-Heptose 7-phosphate <=> D-glycero-alpha-D-manno-Heptose 1,7-bisphosphate. Reaction R09770. No gene is listed for this step.
3. D-glycero-alpha-D-manno-Heptose 1,7-bisphosphate <=> D-glycero-alpha-D-manno-Heptose 1-phosphate. D-glycero-alpha-D-manno-Heptose 1,7-bisphosphate + H2O <=> D-glycero-alpha-D-manno-Heptose 1-phosphate + Orthophosphate (R09771, EC 3.1.3.83). Catalysed by D-glycero-D-manno-heptose 1,7-bisphosphate phosphatase: gmhB.
4. D-glycero-alpha-D-manno-Heptose 1-phosphate <=> GDP-D-glycero-alpha-D-manno-heptose. Reaction R09772. No gene is listed for this step.

## Reaction sequence 67 (genes listed for only part of it)
1. UDP-N-acetyl-alpha-D-glucosamine <=> UDP-N-acetyl-2-amino-2-deoxy-D-glucuronate. UDP-N-acetyl-alpha-D-glucosamine + 2 NAD+ + H2O <=> UDP-N-acetyl-2-amino-2-deoxy-D-glucuronate + 2 NADH + 2 H+ (R00421, EC 1.1.1.136). Catalysed by UDP-N-acetyl-D-glucosamine/UDP-N-acetyl-D-galactosamine dehydrogenase: DR93_966.
2. UDP-N-acetyl-2-amino-2-deoxy-D-glucuronate <=> UDP-N-acetyl-D-galactosaminuronic acid. Reaction R08706. No gene is listed for this step.
3. From the substrate of step 1: UDP-N-acetyl-alpha-D-glucosamine <=> UDP-N-acetyl-D-galactosamine. Reaction R00418. No gene is listed for this step.
4. UDP-N-acetyl-D-galactosamine <=> UDP-N-acetyl-D-galactosaminuronic acid. UDP-N-acetyl-D-galactosamine + 2 NAD+ + H2O <=> UDP-N-acetyl-D-galactosaminuronic acid + 2 NADH + 2 H+ (R06894, EC 1.1.1.-). Catalysed by UDP-N-acetyl-D-glucosamine/UDP-N-acetyl-D-galactosamine dehydrogenase: DR93_966.

## Reaction sequence 68 (genes listed for only part of it)
1. D-Fructose 6-phosphate <=> D-Mannose 6-phosphate. D-Mannose 6-phosphate <=> D-Fructose 6-phosphate (R00772, EC 5.3.1.8). Catalysed by mannose-6-phosphate isomerase: manA (DR93_1669).
2. D-Mannose 6-phosphate <=> D-Mannose 1-phosphate (R01818, EC 5.4.2.8). Catalysed by phosphomannomutase: DR93_889.
3. D-Mannose 1-phosphate <=> GDP-mannose. Reaction R00885. No gene is listed for this step.

## Further reactions
* 3-Oxopropanoate <=> 3-Hydroxypropanoate. 3-Hydroxypropanoate + NADP+ <=> 3-Oxopropanoate + NADPH + H+ (R09289, EC 1.1.1.-). Catalysed by 3-hydroxy acid dehydrogenase / malonic semialdehyde reductase: DR93_1358.
* 2-Oxoglutarate <=> L-Glutamate. L-Glutamate + NADP+ + H2O <=> 2-Oxoglutarate + Ammonia + NADPH + H+ (R00248, EC 1.4.1.4). Catalysed by glutamate dehydrogenase (NADP+): gdhA (DR93_2036).
* D-Erythrose 4-phosphate + Glycerone phosphate <=> Sedoheptulose 1,7-bisphosphate. Sedoheptulose 1,7-bisphosphate <=> Glycerone phosphate + D-Erythrose 4-phosphate (R01829, EC 4.1.2.13). Catalysed by fructose-bisphosphate aldolase, class II: DR93_223, fbaA.
* 5'-Methylthioadenosine <=> 5-Methylthio-D-ribose. 5'-Methylthioadenosine + H2O <=> Adenine + 5-Methylthio-D-ribose (R01401, EC 3.2.2.9). Catalysed by adenosylhomocysteine nucleosidase: mtnN.
* 5'-Methylthioadenosine <=> S-Methyl-5-thio-D-ribose 1-phosphate. 5'-Methylthioadenosine + Orthophosphate <=> Adenine + S-Methyl-5-thio-D-ribose 1-phosphate (R01402, EC 2.4.2.28). Catalysed by purine-nucleoside/S-methyl-5'-thioadenosine phosphorylase / adenosine deaminase: DR93_643.
* Uroporphyrinogen III <=> Precorrin 2. 2 S-Adenosyl-L-methionine + Uroporphyrinogen III <=> 2 S-Adenosyl-L-homocysteine + Precorrin 2 (R03194, EC 2.1.1.107). Catalysed by uroporphyrin-III C-methyltransferase: DR93_122.
* trans-Anhydromevalonate 5-phosphate <=> Isopentenyl phosphate. trans-Anhydromevalonate 5-phosphate <=> Isopentenyl phosphate + CO2 (R12895, EC 4.1.1.126). Catalysed by flavin prenyltransferase: DR93_1530.
* (5S,6S)-6-Amino-5-hydroxycyclohexa-1,3-diene-1-carboxylate <=> (1R,6S)-6-Amino-5-oxocyclohex-2-ene-1-carboxylate (R09707, EC 5.3.3.17). Catalysed by trans-2,3-dihydro-3-hydroxyanthranilate isomerase: DR93_350.
* 5-Oxopentanoate <=> Glutarate. 5-Oxopentanoate + NAD+ + H2O <=> Glutarate + NADH + H+ (R02401, EC 1.2.1.20). Catalysed by succinate-semialdehyde dehydrogenase / glutarate-semialdehyde dehydrogenase: gabD (DR93_385).
* L-Lysine <=> D-Lysine (R00460, EC 5.1.1.10). Catalysed by amino-acid racemase: DR93_477.
* 2-Phosphoglycolate <=> Glycolate. 2-Phosphoglycolate + H2O <=> Glycolate + Orthophosphate (R01334, EC 3.1.3.18). Catalysed by phosphoglycolate phosphatase: gph (DR93_470).
* Glycine <=> Ammonia. Glycine + Tetrahydrofolate + NAD+ <=> 5,10-Methylenetetrahydrofolate + Ammonia + CO2 + NADH + H+ (R01221, EC 1.4.1.27). Catalysed by dihydrolipoyl dehydrogenase: lpdA.
* Uridine <=> alpha-D-Ribose 1-phosphate. Uridine + Orthophosphate <=> Uracil + alpha-D-Ribose 1-phosphate (R01876, EC 2.4.2.3). Catalysed by uridine phosphorylase: udp (DR93_421).
* Adenylyl-[sulfur-carrier protein] <=> Thiocarboxy-[sulfur-carrier protein]. [Enzyme]-S-sulfanylcysteine + Adenylyl-[sulfur-carrier protein] + Reduced acceptor <=> AMP + Thiocarboxy-[sulfur-carrier protein] + [Enzyme]-cysteine + Acceptor (R07461, EC 2.8.1.4). Catalysed by tRNA uracil 4-sulfurtransferase: thiI (DR93_1312).
* UDP-glucose <=> UDP-glucuronate. UDP-glucose + H2O + 2 NAD+ <=> UDP-glucuronate + 2 NADH + 2 H+ (R00286, EC 1.1.1.22). Catalysed by UDPglucose 6-dehydrogenase: DR93_1612.
* D-Xylulose <=> D-Xylulose 5-phosphate. ATP + D-Xylulose <=> ADP + D-Xylulose 5-phosphate (R01639, EC 2.7.1.17). Catalysed by xylulokinase: xylB (DR93_214).
* Coproporphyrin III <=> Fe-coproporphyrin III. Fe-coproporphyrin III + 2 H+ <=> Coproporphyrin III + Fe2+ (R11329, EC 4.99.1.9). Catalysed by protoporphyrin/coproporphyrin ferrochelatase: hemH.
* L-Formylkynurenine <=> L-Kynurenine. L-Formylkynurenine + H2O <=> Formate + L-Kynurenine (R01959, EC 3.5.1.9). Catalysed by arylformamidase: DR93_195, DR93_721.
* Nicotinate D-ribonucleotide <=> Deamino-NAD+. ATP + Nicotinate D-ribonucleotide <=> Diphosphate + Deamino-NAD+ (R03005, EC 2.7.7.1). Catalysed by HTH-type transcriptional regulator, transcriptional repressor of NAD biosynthesis genes: nadR (DR93_240).
* (Z)-But-2-ene-1,2,3-tricarboxylate <=> (2S,3R)-3-Hydroxybutane-1,2,3-tricarboxylate. (2S,3R)-3-Hydroxybutane-1,2,3-tricarboxylate <=> (Z)-But-2-ene-1,2,3-tricarboxylate + H2O (R04425, EC 4.2.1.99). Catalysed by aconitate hydratase 2 / 2-methylisocitrate dehydratase: acnB.
* L-Leucine <=> 4-Methyl-2-oxopentanoate. L-Leucine + 2-Oxoglutarate <=> 4-Methyl-2-oxopentanoate + L-Glutamate (R01090, EC 2.6.1.42). Catalysed by branched-chain amino acid aminotransferase: ilvE.
* Oxaloacetate <=> L-Aspartate. L-Aspartate + 2-Oxoglutarate <=> Oxaloacetate + L-Glutamate (R00355, EC 2.6.1.1). Catalysed by aspartate aminotransferase: DR93_1451.
* Pyruvate <=> L-Alanine. L-Alanine + 2-Oxoglutarate <=> Pyruvate + L-Glutamate (R00258, EC 2.6.1.2). Catalysed by alanine-synthesizing transaminase: DR93_2026.
* N-Acetyl-L-citrulline <=> L-Citrulline. N-Acetyl-L-citrulline + H2O <=> Acetate + L-Citrulline (R09107, EC 3.5.1.16). Catalysed by acetylornithine deacetylase: argE.
* Anthraniloyl-CoA <=> 2-Methylquinolin-4-ol. Anthraniloyl-CoA + 2 Malonyl-CoA <=> 2-Methylquinolin-4-ol + 3 CO2 + 3 CoA (R12049, EC 2.3.1.-). Catalysed by acyl carrier protein: acpP (DR93_17).
* Indoleglycerol phosphate <=> Indole. Indoleglycerol phosphate <=> Indole + D-Glyceraldehyde 3-phosphate (R02340, EC 4.2.1.20). Catalysed by tryptophan synthase alpha chain: trpA; tryptophan synthase beta chain: trpB.
* Acetate <=> Acetyl-CoA. ATP + Acetate + CoA <=> AMP + Diphosphate + Acetyl-CoA (R00235, EC 6.2.1.1). Catalysed by acetyl-CoA synthetase: acs (DR93_1526).
* L-Gulonate <=> L-Gulono-1,4-lactone. L-Gulono-1,4-lactone + H2O <=> L-Gulonate (R02933, EC 3.1.1.17). Catalysed by gluconolactonase: DR93_491.
* 5,10-Methylenetetrahydrofolate <=> 5-Methyltetrahydrofolate. 5-Methyltetrahydrofolate + NAD+ <=> 5,10-Methylenetetrahydrofolate + NADH + H+ (R07168, EC 1.5.1.54). Catalysed by methylenetetrahydrofolate reductase (NADH): metF (DR93_1825).
* 2-Oxo-3-hydroxy-4-phosphobutanoate <=> O-Phospho-4-hydroxy-L-threonine. O-Phospho-4-hydroxy-L-threonine + 2-Oxoglutarate <=> 2-Oxo-3-hydroxy-4-phosphobutanoate + L-Glutamate (R05085, EC 2.6.1.52). Catalysed by phosphoserine aminotransferase: serC.
* O-Phospho-4-hydroxy-L-threonine <=> 2-Amino-3-oxo-4-phosphonooxybutyrate. O-Phospho-4-hydroxy-L-threonine + NAD+ <=> 2-Amino-3-oxo-4-phosphonooxybutyrate + NADH + H+ (R05681, EC 1.1.1.262). Catalysed by 4-hydroxythreonine-4-phosphate dehydrogenase: DR93_712.
* 2-Amino-3-oxo-4-phosphonooxybutyrate <=> 3-Amino-2-oxopropyl phosphate. 2-Amino-3-oxo-4-phosphonooxybutyrate <=> 3-Amino-2-oxopropyl phosphate + CO2 (R07406, EC 1.1.1.262). Catalysed by 4-hydroxythreonine-4-phosphate dehydrogenase: DR93_712.
* Thiamin monophosphate <=> Thiamine. Thiamin monophosphate + H2O <=> Thiamine + Orthophosphate (R02135, EC 3.1.3.100). Catalysed by ribosome biogenesis GTPase / thiamine phosphate phosphatase: rsgA (DR93_1740).
* 3-Ureidopropionate <=> beta-Alanine. 3-Ureidopropionate + H2O <=> beta-Alanine + CO2 + Ammonia (R00905, EC 3.5.1.6). Catalysed by beta-ureidopropionase / N-carbamoyl-L-amino-acid hydrolase: DR93_1906.
* (R)-3-Ureidoisobutyrate <=> (R)-3-Amino-2-methylpropanoate. (R)-3-Ureidoisobutyrate + H2O <=> (R)-3-Amino-2-methylpropanoate + CO2 + Ammonia (R04666, EC 3.5.1.6). Catalysed by beta-ureidopropionase / N-carbamoyl-L-amino-acid hydrolase: DR93_1906.
* L-Threonine <=> 2-Oxobutanoate. L-Threonine <=> 2-Oxobutanoate + Ammonia (R00996, EC 4.3.1.19). Catalysed by threonine dehydratase: ilvA (DR93_475).
* 7,8-Dihydroneopterin 3'-triphosphate <=> 6-Pyruvoyltetrahydropterin. 7,8-Dihydroneopterin 3'-triphosphate <=> 6-Pyruvoyltetrahydropterin + Triphosphate (R04286, EC 4.2.3.12). Catalysed by 6-pyruvoyltetrahydropterin/6-carboxytetrahydropterin synthase: queD.
* N-Acetyl-D-mannosamine <=> N-Acetyl-D-mannosamine 6-phosphate. ATP + N-Acetyl-D-mannosamine <=> ADP + N-Acetyl-D-mannosamine 6-phosphate (R02705, EC 2.7.1.60). Catalysed by N-acylmannosamine kinase: nanK (DR93_649).
* N-Acetylneuraminate <=> CMP-N-acetylneuraminate. CTP + N-Acetylneuraminate <=> Diphosphate + CMP-N-acetylneuraminate (R01117, EC 2.7.7.43). Catalysed by N-acylneuraminate cytidylyltransferase: neuA (DR93_1879).
* (2R)-3-Sulfolactate <=> 3-Sulfopyruvate. (2R)-3-Sulfolactate + NAD+ <=> 3-Sulfopyruvate + NADH + H+ (R07136, EC 1.1.1.37). Catalysed by malate dehydrogenase: mdh.
* O-Phospho-L-homoserine <=> L-Threonine. O-Phospho-L-homoserine + H2O <=> L-Threonine + Orthophosphate (R01466, EC 4.2.3.1). Catalysed by threonine synthase: thrC (DR93_1951).
* Reduced FMN <=> FMN. Reduced FMN + NAD+ <=> FMN + NADH + H+ (R05705, EC 1.5.1.36). Catalysed by flavin reductase (NADH): hpaC (DR93_371).
* D-Galacturonate <=> D-Tagaturonate (R01983, EC 5.3.1.12). Catalysed by glucuronate isomerase: uxaC.
* 1-Dephospho-KDO2-lipid A <=> 1-PEtN-KDO2-lipid A. Phosphatidylethanolamine + 1-Dephospho-KDO2-lipid A <=> Diacylglycerol + 1-PEtN-KDO2-lipid A (R12202, EC 2.7.8.43). Catalysed by lipid A ethanolaminephosphotransferase: eptA (DR93_927).
* L-Serine <=> Pyruvate. L-Serine <=> Pyruvate + Ammonia (R00220, EC 4.3.1.17, 4.3.1.19). Catalysed by L-serine dehydratase: DR93_2043; threonine dehydratase: ilvA.
* 8-Amino-7-(carboxyamino)nonanoate <=> Dethiobiotin. 8-Amino-7-(carboxyamino)nonanoate + ATP <=> Dethiobiotin + ADP + Orthophosphate (R12934, EC 6.3.3.3). Catalysed by dethiobiotin synthetase: bioD.
* dTDP-glucose <=> dTDP-4-oxo-6-deoxy-D-glucose. dTDP-glucose <=> dTDP-4-oxo-6-deoxy-D-glucose + H2O (R06513, EC 4.2.1.46). Catalysed by dTDP-glucose 4,6-dehydratase: rfbB (DR93_939).
* Decaprenol phosphate + UDP-N-acetyl-D-glucosamine <=> GlcNAc-pyrophosphoryldecaprenol. UDP-N-acetyl-D-glucosamine + Decaprenol phosphate <=> UMP + GlcNAc-pyrophosphoryldecaprenol (R12075, EC 2.7.8.35). Catalysed by UDP-GlcNAc:undecaprenyl-phosphate/decaprenyl-phosphate GlcNAc-1-phosphate transferase: wecA (DR93_1235).
* 1D-myo-Inositol 3-phosphate <=> myo-Inositol. 1D-myo-Inositol 3-phosphate + H2O <=> myo-Inositol + Orthophosphate (R01187, EC 3.1.3.25). Catalysed by myo-inositol-1(or 4)-monophosphatase: suhB (DR93_1089).
* gamma-L-Glutamylputrescine <=> gamma-Glutamyl-gamma-aminobutyraldehyde. gamma-L-Glutamylputrescine + H2O + Oxygen <=> gamma-Glutamyl-gamma-aminobutyraldehyde + Ammonia + Hydrogen peroxide (R07415, EC 1.4.3.-). Catalysed by gamma-glutamylputrescine oxidase: DR93_236.
* (S)-Malate <=> Pyruvate + CO2. (S)-Malate + NADP+ <=> Pyruvate + CO2 + NADPH + H+ (R00216, EC 1.1.1.40). Catalysed by malate dehydrogenase (oxaloacetate-decarboxylating)(NADP+): maeB (DR93_2084).
* Dihydrolipoylprotein <=> Lipoylprotein. Dihydrolipoylprotein + NAD+ <=> Lipoylprotein + NADH + H+ (R03815, EC 1.8.1.4). Catalysed by dihydrolipoyl dehydrogenase: lpdA.
* sn-Glycerol 3-phosphate <=> 1-Acyl-sn-glycerol 3-phosphate. sn-Glycerol 3-phosphate + Acyl-CoA <=> 1-Acyl-sn-glycerol 3-phosphate + CoA (R00851, EC 2.3.1.15). Catalysed by glycerol-3-phosphate O-acyltransferase: plsB (DR93_785).
* 1-Acyl-sn-glycerol 3-phosphate <=> Phosphatidate. Phosphatidate + CoA <=> 1-Acyl-sn-glycerol 3-phosphate + Acyl-CoA (R02241, EC 2.3.1.51). Catalysed by 1-acyl-sn-glycerol-3-phosphate acyltransferase: plsC (DR93_1970).
* (S)-1-Pyrroline-5-carboxylate <=> L-Proline. L-Proline + NAD+ <=> (S)-1-Pyrroline-5-carboxylate + NADH + H+ (R01248, EC 1.5.1.2). Catalysed by pyrroline-5-carboxylate reductase: proC.
* 1,6-Anhydro-N-acetyl-beta-muramate <=> N-Acetylmuramic acid 6-phosphate. ATP + 1,6-Anhydro-N-acetyl-beta-muramate + H2O <=> ADP + N-Acetylmuramic acid 6-phosphate (R12755, EC 2.7.1.170). Catalysed by anhydro-N-acetylmuramic acid kinase: DR93_104.
* Succinate semialdehyde <=> Succinate. Succinate semialdehyde + NAD+ + H2O <=> Succinate + NADH + H+ (R00713, EC 1.2.1.16). Catalysed by succinate-semialdehyde dehydrogenase / glutarate-semialdehyde dehydrogenase: gabD.
* Succinate semialdehyde <=> Succinate. Succinate semialdehyde + NADP+ + H2O <=> Succinate + NADPH + H+ (R00714, EC 1.2.1.16, 1.2.1.79). Catalysed by succinate-semialdehyde dehydrogenase / glutarate-semialdehyde dehydrogenase: gabD.
* (Gal)2 (GalNAc)1 (GlcA)1 (Xyl)1 (Ser)1 <=> (Gal)2 (GalNAc)1 (GlcA)2 (Xyl)1 (Ser)1. UDP-D-glucuronate + G00158 <=> UDP + G00159 (R05931, EC 2.4.1.226). Catalysed by chondroitin synthase: hyaD (DR93_1611).
* (Gal)2 (GalNAc)1 (GlcA)2 (Xyl)1 (Ser)1 <=> (Gal)2 (GalNAc)2 (GlcA)2 (Xyl)1 (Ser)1. UDP-N-acetyl-D-galactosamine + G00159 <=> UDP + G00160 (R05932, EC 2.4.1.175). Catalysed by chondroitin synthase: hyaD.
* Kanosamine 6-phosphate <=> Kanosamine. Kanosamine 6-phosphate + H2O <=> Kanosamine + Orthophosphate (R10547, EC 3.1.3.92). Catalysed by kanosamine-6-phosphate phosphatase: DR93_921.
* L-Ornithine <=> D-Ornithine (R00672, EC 5.1.1.10). Catalysed by amino-acid racemase: DR93_477.
* L-Arogenate <=> L-Phenylalanine. L-Arogenate <=> L-Phenylalanine + H2O + CO2 (R00691, EC 4.2.1.51). Catalysed by chorismate mutase / prephenate dehydratase: DR93_1916.
* N-Acetyl-D-glucosamine <=> N-Acetyl-D-glucosamine 6-phosphate. ATP + N-Acetyl-D-glucosamine <=> ADP + N-Acetyl-D-glucosamine 6-phosphate (R01201, EC 2.7.1.59). Catalysed by N-acetylglucosamine kinase: DR93_1507.
* L-Ornithine <=> Putrescine. L-Ornithine <=> Putrescine + CO2 (R00670, EC 4.1.1.17). Catalysed by ornithine decarboxylase: DR93_1645.
* Starch <=> D-Glucose 1-phosphate. Starch + Orthophosphate <=> Amylose + D-Glucose 1-phosphate (R02111, EC 2.4.1.1). Catalysed by glycogen phosphorylase: glgP (DR93_1322); 4-alpha-glucanotransferase: malQ (DR93_1317); glycogen debranching enzyme: glgX (DR93_1319).
* Hexadecanoic acid <=> Palmitoyl-CoA. ATP + Hexadecanoic acid + CoA <=> AMP + Palmitoyl-CoA + Diphosphate (R01280, EC 6.2.1.3). Catalysed by long-chain-fatty-acid---CoA ligase: DR93_1057, DR93_1537.
* D-Ribose 5-phosphate <=> 5-Phospho-alpha-D-ribose 1-diphosphate. ATP + D-Ribose 5-phosphate <=> AMP + 5-Phospho-alpha-D-ribose 1-diphosphate (R01049, EC 2.7.6.1). Catalysed by ribose-phosphate pyrophosphokinase: prs (DR93_1816).
* D-Ribose 5-phosphate + D-Glyceraldehyde 3-phosphate + L-Glutamine <=> Pyridoxal phosphate. D-Ribose 5-phosphate + D-Glyceraldehyde 3-phosphate + L-Glutamine <=> Pyridoxal phosphate + L-Glutamate + 3 H2O + Orthophosphate (R10089, EC 4.3.3.6). Catalysed by pyridoxal 5'-phosphate synthase pdxS subunit: DR93_734; pyridoxal 5'-phosphate synthase pdxT subunit: pdxT (DR93_733).
* 2-Oxoadipate <=> Glutaryl-CoA. 2-Oxoadipate + CoA + NAD+ <=> Glutaryl-CoA + CO2 + NADH + H+ (R01933, EC 1.2.1.-). Catalysed by dihydrolipoyl dehydrogenase: lpdA; 2-oxoglutarate dehydrogenase E2 component (dihydrolipoamide succinyltransferase): sucB.
* Malonyl-[acyl-carrier protein] + Hexadecanoyl-[acp] <=> 3-Oxostearoyl-[acp]. Hexadecanoyl-[acp] + Malonyl-[acyl-carrier protein] <=> 3-Oxostearoyl-[acp] + Acyl-carrier protein + CO2 (R07762, EC 2.3.1.41). Catalysed by 3-oxoacyl-[acyl-carrier-protein] synthase I: DR93_1113.
* 3-Oxostearoyl-[acp] <=> (3R)-3-Hydroxyoctadecanoyl-[acyl-carrier protein]. 3-Oxostearoyl-[acp] + NADPH + H+ <=> (3R)-3-Hydroxyoctadecanoyl-[acyl-carrier protein] + NADP+ (R07763, EC 1.1.1.100). Catalysed by 3-oxoacyl-[acyl-carrier protein] reductase: fabG.
* (3R)-3-Hydroxyoctadecanoyl-[acyl-carrier protein] <=> (2E)-Octadecenoyl-[acp]. (3R)-3-Hydroxyoctadecanoyl-[acyl-carrier protein] <=> (2E)-Octadecenoyl-[acp] + H2O (R07764, EC 2.3.1.-, 4.2.1.-). Catalysed by 3-hydroxyacyl-[acyl-carrier-protein] dehydratase: fabZ.
* (2E)-Octadecenoyl-[acp] <=> Octadecanoyl-[acyl-carrier protein]. (2E)-Octadecenoyl-[acp] + NADH + H+ <=> Octadecanoyl-[acyl-carrier protein] + NAD+ (R07765, EC 1.3.1.9). Catalysed by enoyl-[acyl-carrier protein] reductase I: fabI.
* CoA <=> Acyl-carrier protein. CoA + Apo-[acyl-carrier protein] <=> Adenosine 3',5'-bisphosphate + Acyl-carrier protein (R01625, EC 2.7.8.-). Catalysed by 4'-phosphopantetheinyl transferase: DR93_1950.
* Pantetheine 4'-phosphate <=> Dephospho-CoA. Dephospho-CoA + H2O <=> Pantetheine 4'-phosphate + AMP (R03036, EC 3.6.1.9). Catalysed by nucleoside triphosphate diphosphatase: DR93_529.
* Propanoyl-CoA <=> Propanoyl phosphate. Propanoyl-CoA + Orthophosphate <=> Propanoyl phosphate + CoA (R00921, EC 2.3.1.8). Catalysed by phosphate acetyltransferase: pta.
* Fumarate <=> L-Aspartate. L-Aspartate <=> Fumarate + Ammonia (R00490, EC 4.3.1.1). Catalysed by aspartate ammonia-lyase: aspA (DR93_860).
* L-Glutamate <=> L-Glutamine. L-Glutamine + H2O <=> L-Glutamate + Ammonia (R00256, EC 6.3.5.5). Catalysed by carbamoyl-phosphate synthase large subunit: carB; carbamoyl-phosphate synthase small subunit: carA.
* L-Glutamate <=> D-Glutamate (R00260, EC 5.1.1.3). Catalysed by glutamate racemase: murI (DR93_1066).
* L-Glutamate <=> (S)-1-Pyrroline-5-carboxylate. (S)-1-Pyrroline-5-carboxylate + NAD+ + 2 H2O <=> L-Glutamate + NADH + H+ (R00707, EC 1.2.1.88). Catalysed by RHH-type transcriptional regulator, proline utilization regulon repressor / proline dehydrogenase / delta 1-pyrroline-5-carboxylate dehydrogenase: DR93_1368.
* (4R)-4-Hydroxy-2-oxoglutarate <=> L-erythro-4-Hydroxyglutamate. L-erythro-4-Hydroxyglutamate + 2-Oxoglutarate <=> (4R)-4-Hydroxy-2-oxoglutarate + L-Glutamate (R05052, EC 2.6.1.1). Catalysed by aspartate aminotransferase: DR93_1451.
* L-erythro-4-Hydroxyglutamate <=> L-1-Pyrroline-3-hydroxy-5-carboxylate. L-1-Pyrroline-3-hydroxy-5-carboxylate + NAD+ + 2 H2O <=> L-erythro-4-Hydroxyglutamate + NADH + H+ (R04444, EC 1.2.1.88). Catalysed by RHH-type transcriptional regulator, proline utilization regulon repressor / proline dehydrogenase / delta 1-pyrroline-5-carboxylate dehydrogenase: DR93_1368.
* L-erythro-4-Hydroxyglutamate <=> L-1-Pyrroline-3-hydroxy-5-carboxylate. L-1-Pyrroline-3-hydroxy-5-carboxylate + NADP+ + 2 H2O <=> L-erythro-4-Hydroxyglutamate + NADPH + H+ (R04445, EC 1.2.1.88). Catalysed by RHH-type transcriptional regulator, proline utilization regulon repressor / proline dehydrogenase / delta 1-pyrroline-5-carboxylate dehydrogenase: DR93_1368.
* L-erythro-4-Hydroxyglutamate <=> L-4-Hydroxyglutamate semialdehyde. L-erythro-4-Hydroxyglutamate + NADH + H+ <=> L-4-Hydroxyglutamate semialdehyde + NAD+ + H2O (R05051, EC 1.2.1.88). Catalysed by RHH-type transcriptional regulator, proline utilization regulon repressor / proline dehydrogenase / delta 1-pyrroline-5-carboxylate dehydrogenase: DR93_1368.
* Pyridoxine <=> Pyridoxine phosphate. ATP + Pyridoxine <=> ADP + Pyridoxine phosphate (R01909, EC 2.7.1.35). Catalysed by pyridoxine kinase: DR93_1772.
* Pyruvate <=> (S)-Lactate. (S)-Lactate + 2 Ferricytochrome c <=> Pyruvate + 2 Ferrocytochrome c + 2 H+ (R00196, EC 1.1.2.3). Catalysed by L-lactate dehydrogenase (cytochrome): DR93_1774.
* Acetate <=> Acetyl adenylate. ATP + Acetate <=> Diphosphate + Acetyl adenylate (R00316, EC 6.2.1.1). Catalysed by acetyl-CoA synthetase: acs.
* Acetyl adenylate <=> Acetyl-CoA. Acetyl adenylate + CoA <=> AMP + Acetyl-CoA (R00236, EC 6.2.1.1). Catalysed by acetyl-CoA synthetase: acs.
* Acetyl phosphate <=> Acetate. Acetyl phosphate + H2O <=> Acetate + Orthophosphate (R00317, EC 3.6.1.7). Catalysed by acylphosphatase: yccX (DR93_1171).
* Pyruvate <=> Acetyl-CoA. Pyruvate + CoA + NAD+ <=> Acetyl-CoA + CO2 + NADH + H+ (R00209, EC 1.2.1.104). Catalysed by pyruvate dehydrogenase E1 component: aceE (DR93_1736); dihydrolipoyl dehydrogenase: lpdA; pyruvate dehydrogenase E2 component (dihydrolipoyllysine-residue acetyltransferase): aceF (DR93_1735).
* Pyruvate <=> Acetyl-CoA. Acetyl-CoA + Formate <=> CoA + Pyruvate (R00212, EC 2.3.1.54). Catalysed by formate C-acetyltransferase: pflB (DR93_1998).
* Pyruvate <=> L-Cysteine. L-Cysteine + H2O <=> Hydrogen sulfide + Pyruvate + Ammonia (R00782, EC 4.4.1.13). Catalysed by cysteine-S-conjugate beta-lyase: metC; cysteine-S-conjugate beta-lyase: DR93_216.
* L-Cystine <=> Thiocysteine. L-Cystine + H2O <=> Pyruvate + Ammonia + Thiocysteine (R02408, EC 4.4.1.13). Catalysed by cysteine-S-conjugate beta-lyase: metC; cysteine-S-conjugate beta-lyase: DR93_216.
* L-Cysteate <=> 3-Sulfopyruvate. L-Cysteate + 2-Oxoglutarate <=> 3-Sulfopyruvate + L-Glutamate (R02433, EC 2.6.1.1). Catalysed by aspartate aminotransferase: DR93_1451.

Name of this pathway: Metabolic pathways - Pasteurella multocida ATCC 43137
KEGG pathway pmul01100
